One subsystem of 360115.5 (emmamglass/PATHGENN), a genome-scale metabolic model of Coxiella burnetii RSA 331: 4 reactions and 5 genes.
The model file names no subsystems; reactions are grouped by the subsystem or pathway that their identifiers have in BiGG, VMH, KEGG or MetaCyc, so a group may be only a fragment of its pathway.
Gene identifiers with a prefix, such as cbu:CBU_0298, appear to be sequence matches in KEGG and can belong to other species.

- L-Glutamate <=> D-Glutamate in the cytosol. Glutamate Racemase (EC 5.1.1.3), encoded by cbu:CBU_0298.
- UDP-N-acetylmuramoyl-L-alanine + ATP + D-Glutamate => UDP-N-acetylmuramoyl-L-alanyl-D-glutamate + ADP + Phosphate + H+ in the cytosol. UDP-N-acetylmuramoyl-L-alanine:D-glutamate ligase(ADP-forming) (EC 6.3.2.9), encoded by cbu:CBU_0131.
- UDP-MurNAc + ATP + L-Alanine => ADP + Phosphate + H+ + UDP-N-acetylmuramoyl-L-alanine in the cytosol. UDP-N-acetylmuramate:L-alanine ligase (ADP-forming) (EC 6.3.2.8), encoded by mcg:GL4_0392 or cbu:CBU_0136.
- D-Glutamine + H2O => NH3 + D-Glutamate in the cytosol. D-Glutamine amidohydrolase (EC 3.5.1.2, 3.5.1.35, 3.5.1.38), encoded by vba:IMCC26134_13785.

Genes: cbu:CBU_0298, cbu:CBU_0131, mcg:GL4_0392, cbu:CBU_0136, vba:IMCC26134_13785

Subsystem: D-Glutamine and D-glutamate metabolism